AGORA2 Escherichia coli KTE51: Thiamine metabolism
Organism: Escherichia coli KTE51
15 reactions and 22 genes.

- 5-amino-1-(5-phospho-D-ribosyl)imidazole + H2O => 4-Amino-5-hydroxymethyl-2-methylpyrimidine + glycolaldehyde + 0.5 O2 + phosphate in the cytosol. 4-amino-5-hydroxymethyl-2-methylpyrimidine synthetase, encoded by A1SA_RS16480.
- 4-Amino-5-hydroxymethyl-2-methylpyrimidine + ATP => 4-Amino-2-methyl-5-phosphomethylpyrimidine + ADP + H+ in the cytosol. hydroxymethylpyrimidine kinase (ATP) (EC 2.7.1.49), encoded by A1SA_RS02775.
- 4-Amino-2-methyl-5-phosphomethylpyrimidine + ATP => 2-Methyl-4-amino-5-hydroxymethylpyrimidine diphosphate + ADP in the cytosol. phosphomethylpyrimidine kinase (EC 2.7.4.7), encoded by 1182658.3.3020_18.peg.
- 2-Methyl-4-amino-5-hydroxymethylpyrimidine diphosphate + 4-Methyl-5-(2-phosphoethyl)-thiazole + H+ => Diphosphate + Thiamin monophosphate in the cytosol. thiamine-phosphate diphosphorylase (EC 2.5.1.3), encoded by A1SA_RS16485.
- H2O + Thiamin monophosphate => phosphate + Thiamin in the cytosol. Thiamin Phosphatase (EC 3.1.3.1, 3.1.3.100, 3.1.3.2), encoded by WP_001336489.1.
- ATP + Thiamin => ADP + H+ + Thiamin monophosphate in the cytosol. thiamine kinase (EC 2.7.1.89), encoded by WP_001116592.1 or A1SA_RS08010.
- ATP + Thiamin monophosphate => ADP + Thiamine diphosphate in the cytosol. thiamine-phosphate kinase (EC 2.7.4.16), encoded by A1SA_RS12075 or WP_000742109.1.
- 2-Methyl-4-amino-5-hydroxymethylpyrimidine diphosphate + 4-Methyl-5-[2-(phosphonooxy)ethyl]-1,3-thiazole-2-carboxylate + 2 H+ <=> CO2 + Diphosphate + Thiamin monophosphate in the cytosol. Thiamine-phosphate diphosphorylase, encoded by 1182658.3.5134_5.peg.
- H2O + Thiamin => 4-Amino-5-hydroxymethyl-2-methylpyrimidine + 4-Methyl-5-(2-hydroxyethyl)-thiazole + H+ in the cytosol. thiaminase (EC 3.5.99.2), encoded by WP_000766900.1 or WP_001237083.1 or A1SA_RS10960.
- 4-Methyl-5-(2-hydroxyethyl)-thiazole + ATP => 4-Methyl-5-(2-phosphoethyl)-thiazole + ADP + H+ in the cytosol. hydroxyethylthiazole kinase (EC 2.7.1.50), encoded by A1SA_RS02770 or WP_001195564.1.
- 5-amino-1-(5-phospho-D-ribosyl)imidazole + H2O + NAD+ => 4-Amino-2-methyl-5-phosphomethylpyrimidine + 2 Formate + 3 H+ + NADH in the cytosol. 4-amino-2-methyl-5-phosphomethylpyrimidine synthetase, no gene assigned.
- 5-amino-1-(5-phospho-D-ribosyl)imidazole + S-Adenosyl-L-methionine => 4-Amino-2-methyl-5-phosphomethylpyrimidine + carbon monoxide + 5-Deoxyadenosine + Formate + 2 H+ + L-methionine in the cytosol. 4-amino-2-methyl-5-phosphomethylpyrimidine synthetase, encoded by 1182658.3.5135_16.peg.
- Adenylyl-[ThiS protein] + S-sulfanylcysteine-[IscS protein] + NADPH <=> AMP + HS-[IscS protein] + NADP+ + Thiocarboxy-[ThiS protein] in the cytosol. tRNA uracil 4-sulfurtransferase, encoded by 1182658.3.1032_15.peg.
- 1-deoxy-D-xylulose 5-phosphate + Iminoglycine + Thiocarboxy-[ThiS protein] <=> 2-[(2R,5Z)-2-Carboxy-4-methylthiazol-5(2H)-ylidene]ethyl phosphate + 2 H2O + H+ + [ThiS protein] in the cytosol. Thiazole synthase, encoded by 1182658.3.5131.peg.
- ATP + L-cysteine + 1-deoxy-D-xylulose 5-phosphate + L-tyrosine => 4-Hydroxy-benzyl alcohol + 4-Methyl-5-(2-phosphoethyl)-thiazole + L-alanine + AMP + CO2 + H2O + H+ + Diphosphate in the cytosol. thiazole phosphate synthesis, encoded by unknown gene and A1SA_RS16495 and WP_000577988.1 and unknown gene and A1SA_RS16490 and A1SA_RS16500.